One subsystem of Path2Models BMID000000140436, a genome-scale metabolic model of Brachyspira murdochii (strain ATCC 51284 / DSM 12563 / 56-150): 6 reactions and 7 genes.
The model assigns no subsystems; reactions are grouped by the KEGG pathway of their KEGG reaction, so a group may be only a fragment of its pathway. Arrows are two-way because the pipeline did not curate directions.

1. L-tyrosine:2-oxoglutarate aminotransferase, EC 2.6.1.1, 2.6.1.5, 2.6.1.57, 2.6.1.9
   2-oxoglutarate + L-tyrosine zwitterion <-> 3-(4-hydroxyphenyl)pyruvate + L-glutamate  (intracellular)
   Genes: Bmur_0519 or Bmur_2610 or Bmur_1615 or Bmur_1623
   KEGG R00734

2. L-Tyrosine:oxygen oxidoreductase (deaminating), EC 1.4.3.2
   H(+) + H2O + dioxygen + L-tyrosine zwitterion <-> H(+) + NH4(+) + 3-(4-hydroxyphenyl)pyruvate + hydrogen peroxide  (intracellular)
   Genes: Bmur_0519 or Bmur_1615 or Bmur_1623 or Bmur_2610
   KEGG R00729

3. L-tyrosine:pyruvate aminotransferase, EC 2.6.1.58
   pyruvate + L-tyrosine zwitterion <-> 3-(4-hydroxyphenyl)pyruvate + L-alanine zwitterion  (intracellular)
   Genes: Bmur_0519 or Bmur_1615 or Bmur_1623 or Bmur_2610
   KEGG R09254

4. 4-fumarylacetoacetate fumarylhydrolase, EC 3.7.1.2
   H2O + 4-fumarylacetoacetate(2-) <-> H(+) + acetoacetate + fumarate(2-)  (intracellular)
   Genes: MetaCyc_GHIV_1383_MONOMER
   KEGG R01364

5. 3,4-dihydroxyphenylethyleneglycol:NAD+ oxidoreductase, EC 1.1.1.1
   3,4-dihydroxyphenylethyleneglycol + NAD(+) <-> H(+) + NADH(2-) + 3,4-dihydroxymandelaldehyde  (intracellular)
   Genes: Bmur_1381 or MetaCyc_GHIV_1398_MONOMER
   KEGG R04880

6. 4-Hydroxyphenylethanol:NAD+ oxidoreductase, EC 1.1.1.1, 1.1.1.90
   H(+) + NADH(2-) + (4-hydroxyphenyl)acetaldehyde <-> 2-(4-hydroxyphenyl)ethanol + NAD(+)  (intracellular)
   Genes: MetaCyc_GHIV_1398_MONOMER
   KEGG R04304

Subsystem: Tyrosine metabolism